One subsystem of Results_151006_Anaerobic_0.25_iMM904_NADcorrected_1127_FTHFLm (tlawrence3/Tasmanian-Devil), a genome-scale metabolic model of Saccharomyces cerevisiae S288C: 26 reactions and 17 genes.
The model file names no subsystems; reactions are grouped by the subsystem or pathway that their identifiers have in BiGG, VMH, KEGG or MetaCyc, so a group may be only a fragment of its pathway.

- chorismate -> 4_Hydroxybenzoate + Pyruvate in the cytosol. Chorismate pyruvate lyase (EC 4.1.3.40), no gene assigned.
- ATP + Dihydropteroate + L_Glutamate -> ADP + 7 8 Dihydrofolate + H + Phosphate in the cytosol. Dihydrofolate synthase (EC 6.3.2.12, 6.3.2.17), no gene assigned.
- ATP + L_Cysteine + L_Glutamate -> ADP + gamma L Glutamyl L cysteine + H + Phosphate in the cytosol. Gamma-glutamylcysteine synthetase (EC 6.3.2.2), encoded by GSH1.
- ATP + gamma L Glutamyl L cysteine + Glycine -> ADP + Reduced_glutathione + H + Phosphate in the cytosol. Glutathione synthetase (EC 6.3.2.3), encoded by GSH2.
- GTP + H2O -> 2 Amino 4 hydroxy 6 erythro 1 2 3 trihydroxypropyl dihydropteridine triphosphate + Formate + H in the cytosol. GTP cyclohydrolase I (EC 3.5.4.16), encoded by FOL2.
- 2 Amino 4 hydroxy 6 erythro 1 2 3 trihydroxypropyl dihydropteridine triphosphate + H2O -> Dihydroneopterin_monophosphate + H + Diphosphate in the cytosol. Dihydroneopterin triphosphate pyrophosphatase (EC 3.6.1.67), no gene assigned.
- Dihydroneopterin_monophosphate + H2O -> Dihydroneopterin + Phosphate in the cytosol. Dihydroneopterin monophosphate dephosphorylase (EC 3.6.1, 3.6.1.-), encoded by GET3.
- Isopentenyl_diphosphate <-> Dimethylallyl_diphosphate in the cytosol. Isopentenyl-diphosphate D-isomerase (EC 5.3.3.2), encoded by IDI1.
- Dimethylallyl_diphosphate + Isopentenyl_diphosphate -> Geranyl_diphosphate + Diphosphate in the cytosol. Dimethylallyltranstransferase (EC 2.5.1.1), encoded by ERG20.
- Geranyl_diphosphate + Isopentenyl_diphosphate -> Farnesyl_diphosphate + Diphosphate in the cytosol. Geranyltranstransferase (EC 2.5.1.10), encoded by ERG20.
- ATP + NAD+ -> ADP + H + NADP+ in the cytosol. NAD kinase (EC 2.7.1.23), encoded by UTR1 or YEF1 or POS5.
- H2O + NADP+ -> NAD+ + Phosphate in the cytosol. NADP phosphatase (EC 3.1.3.-, 3.1.3.1, 3.1.3.2), no gene assigned.
- ATP + R Pantothenate -> D 4 Phosphopantothenate + ADP + H in the cytosol. Pantothenate kinase (EC 2.7.1.33), encoded by CAB1.
- D 4 Phosphopantothenate + CTP + L_Cysteine -> N R 4 Phosphopantothenoyl L cysteine + CMP + H + Diphosphate in the cytosol. Phosphopantothenate-cysteine ligase (EC 6.3.2.5), no gene assigned.
- N R 4 Phosphopantothenoyl L cysteine + H -> CO2 + Pantetheine 4 phosphate in the cytosol. Phosphopantothenoylcysteine decarboxylase (EC 4.1.1.36), no gene assigned.
- ATP + H + Pantetheine 4 phosphate -> Dephospho_CoA + Diphosphate in the cytosol. Pantetheine-phosphate adenylyltransferase (EC 2.7.7.3), no gene assigned.
- ATP + Dephospho_CoA -> ADP + Coenzyme_A + H in the cytosol. Dephospho-CoA kinase (EC 2.7.1.24), no gene assigned.
- 2 5 Amino 4 oxopentanoate -> 2 H2O + H + Porphobilinogen in the cytosol. Porphobilinogen synthase (EC 4.2.1.24), encoded by HEM2.
- H2O + 4 Porphobilinogen -> Hydroxymethylbilane + 4 Ammonium in the cytosol. Hydroxymethylbilane synthase (EC 2.5.1.61, 4.3.1.8), encoded by HEM3.
- Hydroxymethylbilane -> H2O + Uroporphyrinogen_III in the cytosol. Uroporphyrinogen-III synthase (EC 4.2.1.75), encoded by HEM4.
- 4 H + Uroporphyrinogen_III -> 4 CO2 + Coproporphyrinogen_III in the cytosol. Uroporphyrinogen decarboxylase (uroporphyrinogen III) (EC 4.1.1.37), encoded by HEM12.
- Coproporphyrinogen_III + 2 H + O2 -> 2 CO2 + 2 H2O + Protoporphyrinogen_IX in the cytosol. Coproporphyrinogen oxidase (O2 required) (EC 1.3.3.3), encoded by HEM13.
- ATP + Riboflavin -> ADP + FMN + H in the cytosol. Riboflavin kinase (EC 2.7.1.26), encoded by FMN1.
- ATP + FMN + H -> FAD + Diphosphate in the cytosol. FMN adenylyltransferase (EC 2.7.7.2), encoded by FAD1.
- H2O + Pyridoxamine 5 phosphate -> Phosphate + Pyridoxamine in the cytosol. Hypothetical enyme (EC 3.1.3.74), no gene assigned.
- ATP + Pyridoxamine -> ADP + H + Pyridoxamine 5 phosphate in the cytosol. Pyridoxamine kinase (EC 2.7.1.35), no gene assigned.

Subsystem: Cofactor and Prosthetic Group Biosynthesis